# Cardiolipin Biosynthesis CL(i-15:0/18:2(9Z,11Z)/20:0/a-25:0) (SMP0242392, PW244144)

Organism: Homo sapiens
Category: Metabolite Pathway / Metabolic

## Reactions among these elements
1. Dihydroxyacetone phosphate + NADH => Glycerol 3-phosphate + NAD; catalyst: Glycerol-3-phosphate dehydrogenase [NAD(+)], cytoplasmic (GPD1)
2. Isopentadecanoyl-CoA + Glycerol 3-phosphate => Coenzyme A + LysoPA(i-15:0/0:0); catalyst: Glycerol-3-phosphate acyltransferase

## Proteins
Glycerol-3-phosphate dehydrogenase [NAD(+)], cytoplasmic (GPD1, P21695); 1-Acyl-sn-glycerol-3-phosphate acyltransferase epsilon (AGPAT5, Q9NUQ2); Phosphatidate cytidylyltransferase 2 (CDS2, O95674); CDP-diacylglycerol--glycerol-3-phosphate 3-phosphatidyltransferase, mitochondrial (PGS1, Q32NB8); Phosphatidylglycerophosphatase and protein-tyrosine phosphatase 1 (PTPMT1, Q8WUK0); Cardiolipin synthase (CRLS1, Q9UJA2); Glycerol-3-phosphate acyltransferase

## Genes in the diagram
GPAM

## Metabolites
(9Z,11Z)-Octadecadienoyl-CoA; CDP-DG(i-15:0/18:2(9Z,11Z)); Coenzyme A; Cytidine monophosphate; Cytidine triphosphate; Dihydroxyacetone phosphate; Glycerol 3-phosphate; Hydrogen Ion; Isopentadecanoyl-CoA; LysoPA(i-15:0/0:0); NAD; NADH; PG(16:0/16:0); Phosphate; Pyrophosphate; Water

## Summary
Cardiolipin (CL) is an important component of the inner mitochondrial membrane where it constitutes about 20% of the total lipid composition. It is essential for the optimal function of numerous enzymes that are involved in mitochondrial energy metabolism (Wikipedia). Cardiolipin biosynthesis occurs mainly in the mitochondria, but there also exists an alternative synthesis route for CDP-diacylglycerol that takes place in the endoplasmic reticulum. This second route may supplement this pathway. All membrane-localized enzymes are coloured dark green in the image. First, dihydroxyacetone phosphate (or glycerone phosphate) from glycolysis is used by the cytosolic enzyme glycerol-3-phosphate dehydrogenase [NAD(+)] to synthesize sn-glycerol 3-phosphate. Second, the mitochondrial outer membrane enzyme glycerol-3-phosphate acyltransferase esterifies an acyl-group to the sn-1 position of sn-glycerol 3-phosphate to form 1-acyl-sn-glycerol 3-phosphate (lysophosphatidic acid or LPA). Third, the enzyme 1-acyl-sn-glycerol-3-phosphate acyltransferase converts LPA into phosphatidic acid (PA or 1,2-diacyl-sn-glycerol 3-phosphate) by esterifying an acyl-group to the sn-2 position of the glycerol backbone. PA is then transferred to the inner mitochondrial membrane to continue cardiolipin synthesis. Fourth, magnesium-dependent phosphatidate cytidylyltransferase catalyzes the conversion of PA into CDP-diacylglycerol. Fifth, CDP-diacylglycerol--glycerol-3-phosphate 3-phosphatidyltransferase synthesizes phosphatidylglycerophosphate (PGP). Sixth, phosphatidylglycerophosphatase and protein-tyrosine phosphatase dephosphorylates PGP to form phosphatidylglycerol (PG). Last, cardiolipin synthase catalyzes the synthesis of cardiolipin by transferring a phosphatidyl group from a second CDP-diacylglycerol to PG. It requires a divalent metal cation cofactor.

## References
PMID 16678169, PMID 21173190, PMID 22409430, PMID 18238778, PMID 24549054, PMID 7772607, PMID 14702039, PMID 17974005